Fatty acid activation in an organism or community that the file does not name
Subsystem of P2_G8 (Mvgnu/glyclact), a genome-scale metabolic model of an organism or community that the file does not name. It holds 3 reactions.
The model file names no subsystems; reactions are grouped by the subsystem or pathway that their identifiers have in BiGG, VMH, KEGG or MetaCyc, so a group may be only a fragment of its pathway.

1. Fatty-acid--CoA ligase
   ATP + CoA + Vaccenic acid -> AMP + Diphosphate + Vaccenyl coenzyme A  (cytosol)
   MetaNetX MNXR99170

2. Linoleic acid:CoA ligase (AMP-forming), EC 6.2.1.3
   ATP + CoA + Linoleic acid (all cis C18:2) n-6 -> AMP + Linoleic coenzyme A + Diphosphate  (cytosol)
   Rhea 33651, 33652; MetaNetX MNXR99175

3. Fatty-acid--CoA ligase (octanoate), EC 6.2.1.3
   ATP + CoA + Octanoate (n-C8:0) -> AMP + Octanoyl-CoA (n-C8:0CoA) + Diphosphate  (cytosol)
   Rhea 33631, 33632; MetaNetX MNXR99205